# Biosynthesis of secondary metabolites - Streptomyces glaucescens (part 1 of 3)
KEGG pathway sgu01110
Organism: Streptomyces glaucescens (Prokaryotes > Bacteria > Actinomycetota > Streptomyces)
Genes are placed on KEGG's reference pathway by orthology. The organism may not use every step.
Class: Pathway map

## Valine/isoleucine biosynthesis, pyruvate => valine / 2-oxobutanoate => isoleucine (module M00019, complete in this genome)
(1) Pyruvate <=> (S)-2-Acetolactate. (S)-2-Acetolactate + CO2 <=> 2 Pyruvate (R00226, EC 2.2.1.6). Catalysed by acetolactate synthase I/II/III large subunit: SGLAU_12620, ilvB (SGLAU_23675); acetolactate synthase I/III small subunit: ilvH (SGLAU_23680).
(2) (S)-2-Acetolactate <=> 3-Hydroxy-3-methyl-2-oxobutanoic acid (R05071, EC 1.1.1.86). Catalysed by ketol-acid reductoisomerase: ilvC (SGLAU_23685).
(3) 3-Hydroxy-3-methyl-2-oxobutanoic acid <=> (R)-2,3-Dihydroxy-3-methylbutanoate. (R)-2,3-Dihydroxy-3-methylbutanoate + NADP+ <=> 3-Hydroxy-3-methyl-2-oxobutanoic acid + NADPH + H+ (R04440, EC 1.1.1.86). Catalysed by ketol-acid reductoisomerase: ilvC.
* Alternative to steps 2-3: (S)-2-Acetolactate => (R)-2,3-Dihydroxy-3-methylbutanoate. (R)-2,3-Dihydroxy-3-methylbutanoate + NADP+ <=> (S)-2-Acetolactate + NADPH + H+ (R04439, EC 1.1.1.86). Catalysed by ketol-acid reductoisomerase: ilvC.
(4) (R)-2,3-Dihydroxy-3-methylbutanoate <=> 3-Methyl-2-oxobutanoic acid. (R)-2,3-Dihydroxy-3-methylbutanoate <=> 3-Methyl-2-oxobutanoic acid + H2O (R04441, EC 4.2.1.9). Catalysed by dihydroxy-acid dehydratase: ilvD (SGLAU_19035).
(5) 3-Methyl-2-oxobutanoic acid <=> L-Valine. L-Valine + 2-Oxoglutarate <=> 3-Methyl-2-oxobutanoic acid + L-Glutamate (R01214, EC 2.6.1.42). Catalysed by branched-chain amino acid aminotransferase: SGLAU_06285, ilvE (SGLAU_23730).
(6) New starting compound: 2-Oxobutanoate <=> (S)-2-Aceto-2-hydroxybutanoate. Pyruvate + 2-Oxobutanoate <=> (S)-2-Aceto-2-hydroxybutanoate + CO2 (R08648, EC 2.2.1.6). Catalysed by acetolactate synthase I/II/III large subunit: SGLAU_12620, ilvB; acetolactate synthase I/III small subunit: ilvH.
(7) (S)-2-Aceto-2-hydroxybutanoate <=> (R)-3-Hydroxy-3-methyl-2-oxopentanoate (R05069, EC 1.1.1.86). Catalysed by ketol-acid reductoisomerase: ilvC.
(8) (R)-3-Hydroxy-3-methyl-2-oxopentanoate <=> (R)-2,3-Dihydroxy-3-methylpentanoate. (R)-2,3-Dihydroxy-3-methylpentanoate + NADP+ <=> (R)-3-Hydroxy-3-methyl-2-oxopentanoate + NADPH + H+ (R05068, EC 1.1.1.86). Catalysed by ketol-acid reductoisomerase: ilvC.
(9) (R)-2,3-Dihydroxy-3-methylpentanoate <=> (S)-3-Methyl-2-oxopentanoic acid. (R)-2,3-Dihydroxy-3-methylpentanoate <=> (S)-3-Methyl-2-oxopentanoic acid + H2O (R05070, EC 4.2.1.9). Catalysed by dihydroxy-acid dehydratase: ilvD.
(10) (S)-3-Methyl-2-oxopentanoic acid <=> L-Isoleucine. L-Isoleucine + 2-Oxoglutarate <=> (S)-3-Methyl-2-oxopentanoic acid + L-Glutamate (R02199, EC 2.6.1.42). Catalysed by branched-chain amino acid aminotransferase: SGLAU_06285, ilvE.

## Histidine biosynthesis, PRPP => histidine (module M00026, complete in this genome)
(1) 5-Phospho-alpha-D-ribose 1-diphosphate <=> 1-(5-Phospho-D-ribosyl)-ATP. 1-(5-Phospho-D-ribosyl)-ATP + Diphosphate <=> ATP + 5-Phospho-alpha-D-ribose 1-diphosphate (R01071, EC 2.4.2.17). Catalysed by ATP phosphoribosyltransferase: hisG (SGLAU_05790).
(2) 1-(5-Phospho-D-ribosyl)-ATP <=> Phosphoribosyl-AMP. 1-(5-Phospho-D-ribosyl)-ATP + H2O <=> Phosphoribosyl-AMP + Diphosphate (R04035, EC 3.6.1.31). Catalysed by phosphoribosyl-ATP pyrophosphohydrolase: hisE (SGLAU_05795).
(3) Phosphoribosyl-AMP <=> 5-(5-Phospho-D-ribosylaminoformimino)-1-(5-phosphoribosyl)-imidazole-4-carboxamide. Phosphoribosyl-AMP + H2O <=> 5-(5-Phospho-D-ribosylaminoformimino)-1-(5-phosphoribosyl)-imidazole-4-carboxamide (R04037, EC 3.5.4.19). Catalysed by phosphoribosyl-AMP cyclohydrolase: hisI (SGLAU_09270).
(4) 5-(5-Phospho-D-ribosylaminoformimino)-1-(5-phosphoribosyl)-imidazole-4-carboxamide <=> N-(5'-Phospho-D-1'-ribulosylformimino)-5-amino-1-(5''-phospho-D-ribosyl)-4-imidazolecarboxamide (R04640, EC 5.3.1.16). Catalysed by phosphoribosyl isomerase A: priA (SGLAU_09290).
(5) N-(5'-Phospho-D-1'-ribulosylformimino)-5-amino-1-(5''-phospho-D-ribosyl)-4-imidazolecarboxamide <=> D-erythro-1-(Imidazol-4-yl)glycerol 3-phosphate. N-(5'-Phospho-D-1'-ribulosylformimino)-5-amino-1-(5''-phospho-D-ribosyl)-4-imidazolecarboxamide + L-Glutamine <=> D-erythro-1-(Imidazol-4-yl)glycerol 3-phosphate + 1-(5'-Phosphoribosyl)-5-amino-4-imidazolecarboxamide + L-Glutamate (R04558, EC 4.3.2.10). Catalysed by imidazole glycerol-phosphate synthase subunit HisF: hisF (SGLAU_09280); imidazole glycerol-phosphate synthase subunit HisH: hisH (SGLAU_09295).
(6) D-erythro-1-(Imidazol-4-yl)glycerol 3-phosphate <=> 3-(Imidazol-4-yl)-2-oxopropyl phosphate. D-erythro-1-(Imidazol-4-yl)glycerol 3-phosphate <=> 3-(Imidazol-4-yl)-2-oxopropyl phosphate + H2O (R03457, EC 4.2.1.19). Catalysed by imidazoleglycerol-phosphate dehydratase: hisB (SGLAU_09305).
(7) 3-(Imidazol-4-yl)-2-oxopropyl phosphate <=> L-Histidinol phosphate. L-Histidinol phosphate + 2-Oxoglutarate <=> 3-(Imidazol-4-yl)-2-oxopropyl phosphate + L-Glutamate (R03243, EC 2.6.1.9). Catalysed by histidinol-phosphate aminotransferase: SGLAU_08290, hisC (SGLAU_09310), pat (SGLAU_16765).
(8) L-Histidinol phosphate <=> L-Histidinol. L-Histidinol phosphate + H2O <=> L-Histidinol + Orthophosphate (R03013, EC 3.1.3.15). Catalysed by histidinol-phosphatase: hisN (SGLAU_22390).
(9) L-Histidinol <=> L-Histidinal. L-Histidinol + NAD+ <=> L-Histidinal + NADH + H+ (R03012, EC 1.1.1.23). Catalysed by histidinol dehydrogenase: hisD (SGLAU_09315).
(10) L-Histidinal <=> L-Histidine. L-Histidinal + H2O + NAD+ <=> L-Histidine + NADH + H+ (R01163, EC 1.1.1.23). Catalysed by histidinol dehydrogenase: hisD.

## C5 isoprenoid biosynthesis, non-mevalonate pathway (module M00096, complete in this genome)
(1) D-Glyceraldehyde 3-phosphate + Pyruvate <=> 1-Deoxy-D-xylulose 5-phosphate. Pyruvate + D-Glyceraldehyde 3-phosphate <=> 1-Deoxy-D-xylulose 5-phosphate + CO2 (R05636, EC 2.2.1.7). Catalysed by 1-deoxy-D-xylulose-5-phosphate synthase: dxs2 (SGLAU_25750).
(2) 1-Deoxy-D-xylulose 5-phosphate <=> 2-C-Methyl-D-erythritol 4-phosphate. 2-C-Methyl-D-erythritol 4-phosphate + NADP+ <=> 1-Deoxy-D-xylulose 5-phosphate + NADPH + H+ (R05688, EC 1.1.1.267). Catalysed by 1-deoxy-D-xylulose-5-phosphate reductoisomerase: dxr (SGLAU_24505).
(3) 2-C-Methyl-D-erythritol 4-phosphate <=> 4-(Cytidine 5'-diphospho)-2-C-methyl-D-erythritol. 2-C-Methyl-D-erythritol 4-phosphate + CTP <=> 4-(Cytidine 5'-diphospho)-2-C-methyl-D-erythritol + Diphosphate (R05633, EC 2.7.7.60). Catalysed by 2-C-methyl-D-erythritol 4-phosphate cytidylyltransferase: ispD (SGLAU_15665).
(4) 4-(Cytidine 5'-diphospho)-2-C-methyl-D-erythritol <=> 2-Phospho-4-(cytidine 5'-diphospho)-2-C-methyl-D-erythritol. 4-(Cytidine 5'-diphospho)-2-C-methyl-D-erythritol + ATP <=> 2-Phospho-4-(cytidine 5'-diphospho)-2-C-methyl-D-erythritol + ADP (R05634, EC 2.7.1.148). Catalysed by 4-diphosphocytidyl-2-C-methyl-D-erythritol kinase: ispE (SGLAU_14345).
(5) 2-Phospho-4-(cytidine 5'-diphospho)-2-C-methyl-D-erythritol <=> 2-C-Methyl-D-erythritol 2,4-cyclodiphosphate. 2-Phospho-4-(cytidine 5'-diphospho)-2-C-methyl-D-erythritol <=> 2-C-Methyl-D-erythritol 2,4-cyclodiphosphate + CMP (R05637, EC 4.6.1.12). Catalysed by 2-C-methyl-D-erythritol 2,4-cyclodiphosphate synthase: ispF (SGLAU_15660).
(6) 2-C-Methyl-D-erythritol 2,4-cyclodiphosphate <=> 1-Hydroxy-2-methyl-2-butenyl 4-diphosphate. 2-C-Methyl-D-erythritol 2,4-cyclodiphosphate + 2 Reduced ferredoxin <=> 1-Hydroxy-2-methyl-2-butenyl 4-diphosphate + H2O + 2 Oxidized ferredoxin (R08689, EC 1.17.7.1). Catalysed by (E)-4-hydroxy-3-methylbut-2-enyl-diphosphate synthase: ispG1 (SGLAU_24515). Alternatively: 1-Hydroxy-2-methyl-2-butenyl 4-diphosphate + H2O + Oxidized flavodoxin <=> 2-C-Methyl-D-erythritol 2,4-cyclodiphosphate + Reduced flavodoxin (R10859, EC 1.17.7.3). Catalysed by (E)-4-hydroxy-3-methylbut-2-enyl-diphosphate synthase: ispG1.
(7) 1-Hydroxy-2-methyl-2-butenyl 4-diphosphate <=> Isopentenyl diphosphate. 1-Hydroxy-2-methyl-2-butenyl 4-diphosphate + 2 Reduced ferredoxin + 2 H+ <=> Isopentenyl diphosphate + 2 Oxidized ferredoxin + H2O (R05884, EC 1.17.7.4). Catalysed by 4-hydroxy-3-methylbut-2-en-1-yl diphosphate reductase: ispH (SGLAU_21765).
(8) Isopentenyl diphosphate <=> Dimethylallyl diphosphate (R01123, EC 5.3.3.2). Catalysed by isopentenyl-diphosphate Delta-isomerase: idi (SGLAU_28215).

## Tetracenomycin C/8-demethyltetracenomycin C biosynthesis, tetracenomycin F2 => tetracenomycin C/8-demethyltetracenomycin C (module M00783, complete in this genome)
(1) Tetracenomycin F2 <=> Tetracenomycin F1. Tetracenomycin F2 <=> Tetracenomycin F1 + H2O (R06699, EC 4.2.1.154). Catalysed by tetracenomycin F2 cyclase: tcmI (SGLAU_26345).
(2) Tetracenomycin F1 <=> Tetracenomycin D3. Tetracenomycin F1 + Oxygen <=> Tetracenomycin D3 + H2O (R06700, EC 1.13.12.21). Catalysed by tetracenomycin F1 monooxygenase: tcmH (SGLAU_26340).
(3) Tetracenomycin D3 <=> Tetracenomycin B3 (R06701). Catalysed by multifunctional cyclase / dehydratase / O-methyltransferase: tcmN (SGLAU_26370).
(4) Tetracenomycin B3 <=> Tetracenomycin E (R06702). Catalysed by 8-O-methyltransferase: tcmO (SGLAU_26375).
(5) Tetracenomycin E <=> Tetracenomycin A2. Tetracenomycin E + S-Adenosyl-L-methionine <=> Tetracenomycin A2 + S-Adenosyl-L-homocysteine (R06703, EC 2.1.1.-). Catalysed by O-methyltransferase: tcmP (SGLAU_26330).
(6) Tetracenomycin A2 <=> Tetracenomycin C. Tetracenomycin A2 + 2 Oxygen + H2O + 2 NADPH + 2 H+ <=> Tetracenomycin C + 2 NADP+ + 2 H2O (R06704, EC 1.14.13.200). Catalysed by tetracenomycin A2 monooxygenase-dioxygenase: tcmG (SGLAU_26335).
(7) From the product of step 3: Tetracenomycin B3 <=> Tetracenomycin B2. S-Adenosyl-L-methionine + Tetracenomycin B3 <=> S-Adenosyl-L-homocysteine + Tetracenomycin B2 (R06713, EC 2.1.1.-). Catalysed by O-methyltransferase: tcmP.
(8) Tetracenomycin B2 <=> 8-Demethyltetracenomycin C. Tetracenomycin B2 + 2 Oxygen + H2O + 2 NADPH + 2 H+ <=> 8-Demethyltetracenomycin C + 2 NADP+ + 2 H2O (R10954, EC 1.14.13.200). Catalysed by tetracenomycin A2 monooxygenase-dioxygenase: tcmG.

## Siroheme biosynthesis, glutamyl-tRNA => siroheme (module M00846, complete in this genome)
(1) L-Glutamyl-tRNA(Glu) <=> (S)-4-Amino-5-oxopentanoate. L-Glutamyl-tRNA(Glu) + NADPH + H+ <=> (S)-4-Amino-5-oxopentanoate + tRNA(Glu) + NADP+ (R04109, EC 1.2.1.70). Catalysed by glutamyl-tRNA reductase: hemA (SGLAU_19165).
(2) (S)-4-Amino-5-oxopentanoate <=> 5-Aminolevulinate. 5-Aminolevulinate <=> (S)-4-Amino-5-oxopentanoate (R02272, EC 5.4.3.8). Catalysed by glutamate-1-semialdehyde 2,1-aminomutase: hemL (SGLAU_19410).
(3) 5-Aminolevulinate <=> Porphobilinogen. 2 5-Aminolevulinate <=> Porphobilinogen + 2 H2O (R00036, EC 4.2.1.24). Catalysed by porphobilinogen synthase: hemB (SGLAU_19195).
(4) Porphobilinogen <=> Hydroxymethylbilane. 4 Porphobilinogen + H2O <=> Hydroxymethylbilane + 4 Ammonia (R00084, EC 2.5.1.61). Catalysed by hydroxymethylbilane synthase: hemC2 (SGLAU_02490), hemC1 (SGLAU_19170).
(5) Hydroxymethylbilane <=> Uroporphyrinogen III. Hydroxymethylbilane <=> Uroporphyrinogen III + H2O (R03165, EC 4.2.1.75). Catalysed by uroporphyrinogen-III synthase: SGLAU_13395; uroporphyrinogen III methyltransferase / synthase: SGLAU_19175.
(6) Uroporphyrinogen III <=> Precorrin 2. 2 S-Adenosyl-L-methionine + Uroporphyrinogen III <=> 2 S-Adenosyl-L-homocysteine + Precorrin 2 (R03194, EC 2.1.1.107). Catalysed by uroporphyrin-III C-methyltransferase / precorrin-2 dehydrogenase / sirohydrochlorin ferrochelatase: SGLAU_06355; uroporphyrinogen III methyltransferase / synthase: SGLAU_19175.
(7) Precorrin 2 <=> Sirohydrochlorin. Precorrin 2 + NAD+ <=> Sirohydrochlorin + NADH + H+ (R03947, EC 1.3.1.76). Catalysed by uroporphyrin-III C-methyltransferase / precorrin-2 dehydrogenase / sirohydrochlorin ferrochelatase: SGLAU_06355.
(8) Sirohydrochlorin <=> Siroheme. Siroheme + 2 H+ <=> Fe2+ + Sirohydrochlorin (R02864, EC 4.99.1.4). Catalysed by uroporphyrin-III C-methyltransferase / precorrin-2 dehydrogenase / sirohydrochlorin ferrochelatase: SGLAU_06355.

## Threonine biosynthesis, aspartate => homoserine => threonine (module M00018, complete in this genome)
(1) L-Aspartate <=> 4-Phospho-L-aspartate. ATP + L-Aspartate <=> ADP + 4-Phospho-L-aspartate (R00480, EC 2.7.2.4). Catalysed by aspartate kinase: SGLAU_07125, ask (SGLAU_18310).
(2) 4-Phospho-L-aspartate <=> L-Aspartate 4-semialdehyde. L-Aspartate 4-semialdehyde + Orthophosphate + NADP+ <=> 4-Phospho-L-aspartate + NADPH + H+ (R02291, EC 1.2.1.11). Catalysed by aspartate-semialdehyde dehydrogenase: asd1 (SGLAU_07130), asd2 (SGLAU_12085), SGLAU_18315.
(3) L-Aspartate 4-semialdehyde <=> L-Homoserine. L-Homoserine + NAD+ <=> L-Aspartate 4-semialdehyde + NADH + H+ (R01773, EC 1.1.1.3). Catalysed by homoserine dehydrogenase: hom (SGLAU_22955). Alternatively: L-Homoserine + NADP+ <=> L-Aspartate 4-semialdehyde + NADPH + H+ (R01775, EC 1.1.1.3). Catalysed by homoserine dehydrogenase: hom.
(4) L-Homoserine <=> O-Phospho-L-homoserine. ATP + L-Homoserine <=> ADP + O-Phospho-L-homoserine (R01771, EC 2.7.1.39). Catalysed by homoserine kinase: thrB (SGLAU_22965).
(5) O-Phospho-L-homoserine <=> L-Threonine. O-Phospho-L-homoserine + H2O <=> L-Threonine + Orthophosphate (R01466, EC 4.2.3.1). Catalysed by threonine synthase: SGLAU_15425, thrC (SGLAU_22960).

## Lycopene biosynthesis, geranylgeranyl-PP => lycopene (module M00097, complete in this genome)
(1) Geranylgeranyl diphosphate <=> Prephytoene diphosphate. 2 Geranylgeranyl diphosphate <=> Diphosphate + Prephytoene diphosphate (R02065, EC 2.5.1.32). Catalysed by 15-cis-phytoene synthase: crtB (SGLAU_01550), SGLAU_28270.
(2) Prephytoene diphosphate <=> 15-cis-Phytoene. Prephytoene diphosphate <=> Diphosphate + 15-cis-Phytoene (R04218, EC 2.5.1.32). Catalysed by 15-cis-phytoene synthase: crtB, SGLAU_28270.
(3) 15-cis-Phytoene <=> 15,9'-dicis-Phytofluene. Reaction R09653. No gene is listed for this step.
(4) 15,9'-dicis-Phytofluene <=> 9,15,9'-tricis-zeta-Carotene. Reaction R09654. No gene is listed for this step.
(5) 9,15,9'-tricis-zeta-Carotene <=> 9,9'-dicis-zeta-Carotene. Reaction R09655. No gene is listed for this step.
(6) 9,9'-dicis-zeta-Carotene <=> 7,9,9'-tricis-Neurosporene. Reaction R09656. No gene is listed for this step.
(7) 7,9,9'-tricis-Neurosporene <=> 7,9,7',9'-tetracis-Lycopene. Reaction R09658. No gene is listed for this step.
(8) 7,9,7',9'-tetracis-Lycopene <=> Lycopene. Reaction R07512. No gene is listed for this step.
(9) From the product of step 2: 15-cis-Phytoene <=> all-trans-Phytofluene. 15-cis-Phytoene + Acceptor <=> all-trans-Phytofluene + Reduced acceptor (R09692, EC 1.3.99.28, 1.3.99.29, 1.3.99.31). Catalysed by phytoene desaturase: crtI (SGLAU_01555).
(10) all-trans-Phytofluene <=> all-trans-zeta-Carotene. all-trans-Phytofluene + Acceptor <=> all-trans-zeta-Carotene + Reduced acceptor (R04787, EC 1.3.99.28, 1.3.99.29, 1.3.99.31). Catalysed by phytoene desaturase: crtI.
(11) all-trans-zeta-Carotene <=> all-trans-Neurosporene. all-trans-zeta-Carotene + Reduced acceptor + Oxygen <=> all-trans-Neurosporene + 2 H2O + Acceptor (R04798, EC 1.3.99.26, 1.3.99.28, 1.3.99.31). Catalysed by phytoene desaturase: crtI.
(12) all-trans-Neurosporene <=> Lycopene. all-trans-Neurosporene + Reduced acceptor + Oxygen <=> Lycopene + Acceptor + 2 H2O (R04800, EC 1.3.99.26, 1.3.99.31). Catalysed by phytoene desaturase: crtI.

## Ornithine-ammonia cycle (module M00978, complete in this genome)
(1) Ammonia <=> L-Glutamine. ATP + L-Glutamate + Ammonia <=> ADP + Orthophosphate + L-Glutamine (R00253, EC 6.3.1.2). Catalysed by glutamine synthetase: SGLAU_06650, glnA1 (SGLAU_10040), glnII (SGLAU_10080), glnA2 (SGLAU_10185).
(2) L-Glutamine <=> Carbamoyl phosphate. 2 ATP + L-Glutamine + HCO3- + H2O <=> 2 ADP + Orthophosphate + L-Glutamate + Carbamoyl phosphate (R00575, EC 6.3.5.5). Catalysed by carbamoyl-phosphate synthase large subunit: carB (SGLAU_05960); carbamoyl-phosphate synthase small subunit: carA (SGLAU_05965).
(3) Carbamoyl phosphate <=> L-Citrulline. Carbamoyl phosphate + L-Ornithine <=> Orthophosphate + L-Citrulline (R01398, EC 2.1.3.3). Catalysed by ornithine carbamoyltransferase: argF (SGLAU_25595).
(4) L-Citrulline <=> N-(L-Arginino)succinate. ATP + L-Citrulline + L-Aspartate <=> AMP + Diphosphate + N-(L-Arginino)succinate (R01954, EC 6.3.4.5). Catalysed by argininosuccinate synthase: argG (SGLAU_12050).
(5) N-(L-Arginino)succinate <=> L-Arginine. N-(L-Arginino)succinate <=> Fumarate + L-Arginine (R01086, EC 4.3.2.1). Catalysed by argininosuccinate lyase: argH (SGLAU_06450).
(6) L-Arginine <=> CO2 + Ammonia. L-Arginine + 2 H2O <=> L-Ornithine + CO2 + 2 Ammonia (R13308, EC 3.5.3.27). Catalysed by arginine dihydrolase / ornithine cyclodeaminase: SGLAU_04885.

## Pantothenate biosynthesis, valine/L-aspartate => pantothenate (module M00119, complete in this genome)
(1) L-Valine <=> 3-Methyl-2-oxobutanoic acid. Reaction R01214 (SGLAU_06285, ilvE), as in step 5 of module M00019.
(2) 3-Methyl-2-oxobutanoic acid <=> 2-Dehydropantoate. 5,10-Methylenetetrahydrofolate + 3-Methyl-2-oxobutanoic acid + H2O <=> Tetrahydrofolate + 2-Dehydropantoate (R01226, EC 2.1.2.11). Catalysed by 3-methyl-2-oxobutanoate hydroxymethyltransferase: panB (SGLAU_10225).
(3) 2-Dehydropantoate <=> (R)-Pantoate. (R)-Pantoate + NADP+ <=> 2-Dehydropantoate + NADPH + H+ (R02472, EC 1.1.1.169). Catalysed by 2-dehydropantoate 2-reductase: SGLAU_10810.
(4) New starting compound: L-Aspartate <=> beta-Alanine. L-Aspartate <=> beta-Alanine + CO2 (R00489, EC 4.1.1.11). Catalysed by aspartate 1-decarboxylase: panD (SGLAU_29115).
(5) (R)-Pantoate + beta-Alanine <=> Pantothenate. ATP + (R)-Pantoate + beta-Alanine <=> AMP + Diphosphate + Pantothenate (R02473, EC 6.3.2.1). Catalysed by pantoate--beta-alanine ligase: panC (SGLAU_18890).

## Leucine biosynthesis, 2-oxoisovalerate => 2-oxoisocaproate (module M00432, complete in this genome)
(1) 3-Methyl-2-oxobutanoic acid + Acetyl-CoA <=> alpha-Isopropylmalate. alpha-Isopropylmalate + CoA <=> Acetyl-CoA + 3-Methyl-2-oxobutanoic acid + H2O (R01213, EC 2.3.3.13). Catalysed by 2-isopropylmalate synthase: leuA (SGLAU_11510), SGLAU_23760.
(2) alpha-Isopropylmalate <=> (2R,3S)-3-Isopropylmalate. alpha-Isopropylmalate <=> 2-Isopropylmaleate + H2O (R03968, EC 4.2.1.33). Catalysed by 3-isopropylmalate/(R)-2-methylmalate dehydratase large subunit: leuC (SGLAU_23910); 3-isopropylmalate/(R)-2-methylmalate dehydratase small subunit: leuD (SGLAU_23915). Then: (2R,3S)-3-Isopropylmalate <=> 2-Isopropylmaleate + H2O (R04001, EC 4.2.1.33). Catalysed by 3-isopropylmalate/(R)-2-methylmalate dehydratase large subunit: leuC; 3-isopropylmalate/(R)-2-methylmalate dehydratase small subunit: leuD.
(3) (2R,3S)-3-Isopropylmalate => 4-Methyl-2-oxopentanoate. (2R,3S)-3-Isopropylmalate + NAD+ <=> (2S)-2-Isopropyl-3-oxosuccinate + NADH + H+ (R04426, EC 1.1.1.85). Catalysed by 3-isopropylmalate dehydrogenase: leuB (SGLAU_23725). Then: 4-Methyl-2-oxopentanoate + CO2 <=> (2S)-2-Isopropyl-3-oxosuccinate (R01652). Non-enzymatic.

## dTDP-L-Rha biosynthesis, Glc-1P => dTDP-L-Rha (module M00793, complete in this genome)
(1) D-Glucose 1-phosphate <=> dTDP-glucose. dTTP + D-Glucose 1-phosphate <=> Diphosphate + dTDP-glucose (R02328, EC 2.7.7.24). Catalysed by glucose-1-phosphate thymidylyltransferase: gacA (SGLAU_00980), strD (SGLAU_01190).
(2) dTDP-glucose <=> dTDP-4-oxo-6-deoxy-D-glucose. dTDP-glucose <=> dTDP-4-oxo-6-deoxy-D-glucose + H2O (R06513, EC 4.2.1.46). Catalysed by dTDP-glucose 4,6-dehydratase: gacB (SGLAU_00975), strE (SGLAU_01195), SGLAU_04690, SGLAU_04755.
(3) dTDP-4-oxo-6-deoxy-D-glucose <=> dTDP-4-dehydro-beta-L-rhamnose (R06514, EC 5.1.3.13). Catalysed by dTDP-4-dehydrorhamnose 3,5-epimerase: strX (SGLAU_01125), strM (SGLAU_01205).
(4) dTDP-4-dehydro-beta-L-rhamnose <=> dTDP-L-rhamnose. dTDP-L-rhamnose + NADP+ <=> dTDP-4-dehydro-beta-L-rhamnose + NADPH + H+ (R02777, EC 1.1.1.133). Catalysed by dTDP-4-dehydrorhamnose reductase: strL (SGLAU_01200).

## C10-C20 isoprenoid biosynthesis, bacteria (module M00364, complete in this genome)
(1) Dimethylallyl diphosphate + Isopentenyl diphosphate <=> Geranyl diphosphate. Dimethylallyl diphosphate + Isopentenyl diphosphate <=> Diphosphate + Geranyl diphosphate (R01658, EC 2.5.1.1). Catalysed by geranylgeranyl diphosphate synthase, type I: SGLAU_01560, SGLAU_22605, SGLAU_28285; geranylgeranyl diphosphate synthase, type II: SGLAU_17980.
(2) Geranyl diphosphate + Isopentenyl diphosphate <=> trans,trans-Farnesyl diphosphate. Geranyl diphosphate + Isopentenyl diphosphate <=> Diphosphate + trans,trans-Farnesyl diphosphate (R02003, EC 2.5.1.10). Catalysed by geranylgeranyl diphosphate synthase, type I: SGLAU_01560, SGLAU_22605, SGLAU_28285; geranylgeranyl diphosphate synthase, type II: SGLAU_17980.
(3) trans,trans-Farnesyl diphosphate + Isopentenyl diphosphate <=> Geranylgeranyl diphosphate. trans,trans-Farnesyl diphosphate + Isopentenyl diphosphate <=> Diphosphate + Geranylgeranyl diphosphate (R02061, EC 2.5.1.29). Catalysed by geranylgeranyl diphosphate synthase, type I: SGLAU_01560, SGLAU_22605, SGLAU_28285; geranylgeranyl diphosphate synthase, type II: SGLAU_17980.

## Heme biosynthesis, plants and bacteria, glutamate => heme (module M00121, partly present)
(1) L-Glutamate <=> L-Glutamyl-tRNA(Glu). tRNA(Glu) + L-Glutamate + ATP <=> L-Glutamyl-tRNA(Glu) + Diphosphate + AMP (R05578, EC 6.1.1.17). Catalysed by glutamyl-tRNA synthetase: gltX (SGLAU_23870).
(2) L-Glutamyl-tRNA(Glu) <=> (S)-4-Amino-5-oxopentanoate. Reaction R04109 (hemA), as in step 1 of module M00846.
(3) (S)-4-Amino-5-oxopentanoate <=> 5-Aminolevulinate. Reaction R02272 (hemL), as in step 2 of module M00846.
(4) 5-Aminolevulinate <=> Porphobilinogen. Reaction R00036 (hemB), as in step 3 of module M00846.
(5) Porphobilinogen <=> Hydroxymethylbilane. Reaction R00084 (hemC2, hemC1), as in step 4 of module M00846.
(6) Hydroxymethylbilane <=> Uroporphyrinogen III. Reaction R03165 (SGLAU_13395, SGLAU_19175), as in step 5 of module M00846.
(7) Uroporphyrinogen III <=> Coproporphyrinogen III. Uroporphyrinogen III <=> Coproporphyrinogen III + 4 CO2 (R03197, EC 4.1.1.37). Catalysed by uroporphyrinogen decarboxylase: hemE (SGLAU_25805).
(8) Coproporphyrinogen III <=> Protoporphyrinogen IX. Reaction R03220 or R06895. No gene is listed for this step.
(9) Protoporphyrinogen IX <=> Protoporphyrin. Protoporphyrinogen IX + 3 Oxygen <=> Protoporphyrin + 3 Hydrogen peroxide (R03222, EC 1.3.3.4). Catalysed by protoporphyrinogen/coproporphyrinogen III oxidase: SGLAU_25830.
(10) Protoporphyrin <=> Heme. Protoporphyrin + Fe2+ <=> Heme + 2 H+ (R00310, EC 4.98.1.1). Catalysed by protoporphyrin/coproporphyrin ferrochelatase: hemH (SGLAU_25225).

## Lysine biosynthesis, DAP aminotransferase pathway, aspartate => lysine (module M00527, partly present)
(1) L-Aspartate <=> 4-Phospho-L-aspartate. Reaction R00480 (SGLAU_07125, ask), as in step 1 of module M00018.
(2) 4-Phospho-L-aspartate <=> L-Aspartate 4-semialdehyde. Reaction R02291 (asd1, asd2, SGLAU_18315), as in step 2 of module M00018.
(3) L-Aspartate 4-semialdehyde <=> (2S,4S)-4-Hydroxy-2,3,4,5-tetrahydrodipicolinate. L-Aspartate 4-semialdehyde + Pyruvate <=> (2S,4S)-4-Hydroxy-2,3,4,5-tetrahydrodipicolinate + H2O (R10147, EC 4.3.3.7). Catalysed by 4-hydroxy-tetrahydrodipicolinate synthase: SGLAU_00560, SGLAU_08470, dapA1 (SGLAU_08555), dapA2 (SGLAU_24725).
(4) (2S,4S)-4-Hydroxy-2,3,4,5-tetrahydrodipicolinate <=> 2,3,4,5-Tetrahydrodipicolinate. 2,3,4,5-Tetrahydrodipicolinate + NAD+ + H2O <=> (2S,4S)-4-Hydroxy-2,3,4,5-tetrahydrodipicolinate + NADH + H+ (R04198, EC 1.17.1.8). Catalysed by 4-hydroxy-tetrahydrodipicolinate reductase: dapB (SGLAU_24700). Alternatively: 2,3,4,5-Tetrahydrodipicolinate + NADP+ + H2O <=> (2S,4S)-4-Hydroxy-2,3,4,5-tetrahydrodipicolinate + NADPH + H+ (R04199, EC 1.17.1.8). Catalysed by 4-hydroxy-tetrahydrodipicolinate reductase: dapB.
(5) 2,3,4,5-Tetrahydrodipicolinate <=> LL-2,6-Diaminoheptanedioate. Reaction R07613. No gene is listed for this step.
(6) LL-2,6-Diaminoheptanedioate <=> meso-2,6-Diaminoheptanedioate (R02735, EC 5.1.1.7). Catalysed by diaminopimelate epimerase: dapF (SGLAU_24965).
(7) meso-2,6-Diaminoheptanedioate <=> L-Lysine. meso-2,6-Diaminoheptanedioate <=> L-Lysine + CO2 (R00451, EC 4.1.1.20). Catalysed by diaminopimelate decarboxylase: SGLAU_13975, lysA (SGLAU_22950).

## Shikimate pathway, phosphoenolpyruvate + erythrose-4P => chorismate (module M00022, partly present)
(1) Phosphoenolpyruvate + D-Erythrose 4-phosphate <=> 2-Dehydro-3-deoxy-D-arabino-heptonate 7-phosphate. Phosphoenolpyruvate + D-Erythrose 4-phosphate + H2O <=> 2-Dehydro-3-deoxy-D-arabino-heptonate 7-phosphate + Orthophosphate (R01826, EC 2.5.1.54). Catalysed by 3-deoxy-7-phosphoheptulonate synthase: aroH (SGLAU_09640), phzC (SGLAU_17210), SGLAU_25440.
(2) 2-Dehydro-3-deoxy-D-arabino-heptonate 7-phosphate <=> 3-Dehydroquinate. 2-Dehydro-3-deoxy-D-arabino-heptonate 7-phosphate <=> 3-Dehydroquinate + Orthophosphate (R03083, EC 4.2.3.4). Catalysed by 3-dehydroquinate synthase: SGLAU_00210, aroB (SGLAU_06015).
(3) 3-Dehydroquinate <=> 3-Dehydroshikimate. 3-Dehydroquinate <=> 3-Dehydroshikimate + H2O (R03084, EC 4.2.1.10). Catalysed by 3-dehydroquinate dehydratase II: aroQ (SGLAU_08830).
(4) 3-Dehydroshikimate <=> Shikimate. Reaction R02413. No gene is listed for this step.
(5) Shikimate <=> Shikimate 3-phosphate. ATP + Shikimate <=> ADP + Shikimate 3-phosphate (R02412, EC 2.7.1.71). Catalysed by shikimate kinase: aroK (SGLAU_06020).
(6) Shikimate 3-phosphate <=> 5-O-(1-Carboxyvinyl)-3-phosphoshikimate. Phosphoenolpyruvate + Shikimate 3-phosphate <=> Orthophosphate + 5-O-(1-Carboxyvinyl)-3-phosphoshikimate (R03460, EC 2.5.1.19). Catalysed by 3-phosphoshikimate 1-carboxyvinyltransferase: SGLAU_12580, SGLAU_22410, SGLAU_25425.
(7) 5-O-(1-Carboxyvinyl)-3-phosphoshikimate <=> Chorismate. 5-O-(1-Carboxyvinyl)-3-phosphoshikimate <=> Chorismate + Orthophosphate (R01714, EC 4.2.3.5). Catalysed by chorismate synthase: aroC1 (SGLAU_06025), aroC2 (SGLAU_17250), SGLAU_25420.

## Tryptophan biosynthesis, chorismate => tryptophan (module M00023, partly present)
(1) Chorismate <=> Anthranilate. Chorismate + Ammonia <=> Anthranilate + Pyruvate + H2O (R00985, EC 4.1.3.27). Catalysed by anthranilate synthase component I: trpE (SGLAU_09265). Alternatively: Chorismate + L-Glutamine <=> Anthranilate + Pyruvate + L-Glutamate (R00986, EC 4.1.3.27). Catalysed by anthranilate synthase component I: trpE.
(2) Anthranilate <=> N-(5-Phospho-D-ribosyl)anthranilate. N-(5-Phospho-D-ribosyl)anthranilate + Diphosphate <=> Anthranilate + 5-Phospho-alpha-D-ribose 1-diphosphate (R01073, EC 2.4.2.18). Catalysed by anthranilate phosphoribosyltransferase: trpD (SGLAU_09780).
(3) N-(5-Phospho-D-ribosyl)anthranilate <=> 1-(2-Carboxyphenylamino)-1-deoxy-D-ribulose 5-phosphate (R03509, EC 5.3.1.24). Catalysed by phosphoribosyl isomerase A: priA.
(4) 1-(2-Carboxyphenylamino)-1-deoxy-D-ribulose 5-phosphate <=> Indoleglycerol phosphate. 1-(2-Carboxyphenylamino)-1-deoxy-D-ribulose 5-phosphate <=> Indoleglycerol phosphate + CO2 + H2O (R03508, EC 4.1.1.48). Catalysed by indole-3-glycerol phosphate synthase: trpC1 (SGLAU_09245).
(5) Indoleglycerol phosphate <=> L-Tryptophan. L-Serine + Indoleglycerol phosphate <=> L-Tryptophan + D-Glyceraldehyde 3-phosphate + H2O (R02722, EC 4.2.1.20). Catalysed by tryptophan synthase alpha chain: trpA (SGLAU_09230); tryptophan synthase beta chain: trpB (SGLAU_09235).

## Riboflavin biosynthesis, plants and bacteria, GTP => riboflavin/FMN/FAD (module M00125, partly present)
(1) GTP <=> 2,5-Diamino-6-(5-phospho-D-ribosylamino)pyrimidin-4(3H)-one. GTP + 4 H2O <=> Formate + 2,5-Diamino-6-(5-phospho-D-ribosylamino)pyrimidin-4(3H)-one + 2 Orthophosphate (R00425, EC 3.5.4.25). Catalysed by GTP cyclohydrolase II: ribA (SGLAU_27885); 3,4-dihydroxy 2-butanone 4-phosphate synthase / GTP cyclohydrolase II: ribA (SGLAU_27885), ribBA (SGLAU_05805).
(2) 2,5-Diamino-6-(5-phospho-D-ribosylamino)pyrimidin-4(3H)-one <=> 5-Amino-6-(5'-phosphoribosylamino)uracil. Reaction R03459. No gene is listed for this step.
(3) 5-Amino-6-(5'-phosphoribosylamino)uracil <=> 5-Amino-6-(5'-phospho-D-ribitylamino)uracil. Reaction R03458. No gene is listed for this step.
(4) 5-Amino-6-(5'-phospho-D-ribitylamino)uracil <=> 5-Amino-6-(1-D-ribitylamino)uracil. Reaction R07280. No gene is listed for this step.
(5) New starting compound: D-Ribulose 5-phosphate <=> L-3,4-Dihydroxybutan-2-one 4-phosphate. D-Ribulose 5-phosphate <=> L-3,4-Dihydroxybutan-2-one 4-phosphate + Formate (R07281, EC 4.1.99.12). Catalysed by 3,4-dihydroxy 2-butanone 4-phosphate synthase / GTP cyclohydrolase II: ribA, ribBA.
(6) 5-Amino-6-(1-D-ribitylamino)uracil + L-3,4-Dihydroxybutan-2-one 4-phosphate <=> 6,7-Dimethyl-8-(D-ribityl)lumazine. 5-Amino-6-(1-D-ribitylamino)uracil + L-3,4-Dihydroxybutan-2-one 4-phosphate <=> 6,7-Dimethyl-8-(D-ribityl)lumazine + 2 H2O + Orthophosphate (R04457, EC 2.5.1.78). Catalysed by 6,7-dimethyl-8-ribityllumazine synthase: ribH (SGLAU_05800).
(7) 6,7-Dimethyl-8-(D-ribityl)lumazine <=> Riboflavin. 2 6,7-Dimethyl-8-(D-ribityl)lumazine <=> Riboflavin + 5-Amino-6-(1-D-ribitylamino)uracil (R00066, EC 2.5.1.9). Catalysed by riboflavin synthase: ribE (SGLAU_05815).
(8) Riboflavin <=> FMN. ATP + Riboflavin <=> ADP + FMN (R00549, EC 2.7.1.26). Catalysed by riboflavin kinase / FMN adenylyltransferase: ribF (SGLAU_24585).
(9) FMN <=> FAD. ATP + FMN <=> Diphosphate + FAD (R00161, EC 2.7.7.2). Catalysed by riboflavin kinase / FMN adenylyltransferase: ribF.

## Glyoxylate cycle (module M00012, partly present)
(1) Acetyl-CoA + Oxaloacetate <=> Citrate. Citrate + CoA <=> Acetyl-CoA + H2O + Oxaloacetate (R00351, EC 2.3.3.1). Catalysed by citrate synthase: gltA2 (SGLAU_12490), citA (SGLAU_15090).
(2) Citrate <=> cis-Aconitate. Citrate <=> cis-Aconitate + H2O (R01325, EC 4.2.1.3). Catalysed by aconitate hydratase: SGLAU_25705.
(3) cis-Aconitate <=> Isocitrate. Isocitrate <=> cis-Aconitate + H2O (R01900, EC 4.2.1.3). Catalysed by aconitate hydratase: SGLAU_25705.
(4) Isocitrate <=> Glyoxylate. Reaction R00479. No gene is listed for this step.
(5) Acetyl-CoA + Glyoxylate <=> (S)-Malate. (S)-Malate + CoA <=> Acetyl-CoA + H2O + Glyoxylate (R00472, EC 2.3.3.9). Catalysed by malate synthase: SGLAU_26810.
(6) (S)-Malate <=> Oxaloacetate. (S)-Malate + NAD+ <=> Oxaloacetate + NADH + H+ (R00342, EC 1.1.1.37). Catalysed by malate dehydrogenase: mdh (SGLAU_20745).

## Trehalose biosynthesis, D-glucose-1P => trehalose (module M00565, partly present)
(1) D-Glucose 1-phosphate <=> ADP-glucose. ATP + D-Glucose 1-phosphate <=> Diphosphate + ADP-glucose (R00948, EC 2.7.7.27). Catalysed by glucose-1-phosphate adenylyltransferase: glgC (SGLAU_29160).
(2) ADP-glucose <=> Amylose. Reaction R02421. No gene is listed for this step.
(3) Amylose <=> Starch (R02110, EC 2.4.1.18). Catalysed by 1,4-alpha-glucan branching enzyme: glgB2 (SGLAU_02545), glgB1 (SGLAU_23355).
(4) Starch <=> Maltodextrin. Starch + n H2O <=> (n+1) Maltodextrin (R11261, EC 3.2.1.68). Catalysed by isoamylase: glgX1 (SGLAU_02515), SGLAU_06980, glgX2 (SGLAU_23415), glgX3 (SGLAU_26155).
(5) Maltodextrin <=> 1-alpha-D-[(1->4)-alpha-D-Glucosyl](n-1)-alpha-D-glucopyranoside (R01824, EC 5.4.99.15). Catalysed by (1->4)-alpha-D-glucan 1-alpha-D-glucosylmutase: SGLAU_26150.
(6) 1-alpha-D-[(1->4)-alpha-D-Glucosyl](n-1)-alpha-D-glucopyranoside <=> alpha,alpha-Trehalose. 1-alpha-D-[(1->4)-alpha-D-Glucosyl](n-1)-alpha-D-glucopyranoside + H2O <=> alpha,alpha-Trehalose + Maltodextrin (R11256, EC 3.2.1.141). Catalysed by maltooligosyltrehalose trehalohydrolase: treZ (SGLAU_26130).

## Phenylalanine biosynthesis, chorismate => phenylpyruvate => phenylalanine (module M00024, partly present)
(1) Chorismate <=> Prephenate (R01715, EC 5.4.99.5). Catalysed by chorismate mutase: SGLAU_09140; chorismate mutase: SGLAU_20555; chorismate mutase: SGLAU_07785, SGLAU_25435.
(2) Prephenate <=> Phenylpyruvate. Prephenate <=> Phenylpyruvate + H2O + CO2 (R01373, EC 4.2.1.51). Catalysed by prephenate dehydratase: pheA (SGLAU_16590).
(3) Phenylpyruvate <=> L-Phenylalanine. L-Phenylalanine + 2-Oxoglutarate <=> Phenylpyruvate + L-Glutamate (R00694, EC 2.6.1.1, 2.6.1.9). Catalysed by aspartate aminotransferase: SGLAU_04510, aspC (SGLAU_19980); histidinol-phosphate aminotransferase: SGLAU_08290, hisC, pat.

## Ergothioneine biosynthesis, bacteria, histidine => ergothioneine (module M01062, partly present)
(1) L-Glutamate + L-Cysteine => gamma-L-Glutamyl-L-cysteine. ATP + L-Glutamate + L-Cysteine <=> ADP + Orthophosphate + gamma-L-Glutamyl-L-cysteine (R00894, EC 6.3.2.2). Catalysed by glutamate---cysteine ligase: SGLAU_29370.
(2) New starting compound: L-Histidine => Hercynine. L-Histidine + 3 S-Adenosyl-L-methionine + H+ <=> Hercynine + 3 S-Adenosyl-L-homocysteine (R01169, EC 2.1.1.44). Catalysed by L-histidine Nalpha-methyltransferase: egtD (SGLAU_29355).
(3) gamma-L-Glutamyl-L-cysteine + Hercynine => gamma-L-Glutamyl-S-(hercyn-2-yl)-L-cysteine S-oxide. Hercynine + gamma-L-Glutamyl-L-cysteine + Oxygen <=> gamma-L-Glutamyl-S-(hercyn-2-yl)-L-cysteine S-oxide + H2O (R11013, EC 1.14.99.50). Catalysed by gamma-glutamyl hercynylcysteine S-oxide synthase: egtB (SGLAU_29365).
(4) gamma-L-Glutamyl-S-(hercyn-2-yl)-L-cysteine S-oxide => S-(Hercyn-2-yl)-L-cysteine S-oxide. gamma-L-Glutamyl-S-(hercyn-2-yl)-L-cysteine S-oxide + H2O <=> S-(Hercyn-2-yl)-L-cysteine S-oxide + L-Glutamate (R11021, EC 3.5.1.118). Catalysed by gamma-glutamyl hercynylcysteine S-oxide hydrolase: SGLAU_29360.
(5) S-(Hercyn-2-yl)-L-cysteine S-oxide => Ergothioneine. Reaction R11023. No gene is listed for this step.

## Zeaxanthin biosynthesis, lycopene => beta-carotene => zeaxanthin (module M01045, partly present)
(1) Lycopene <=> gamma-Carotene (R05341, EC 5.5.1.19). Catalysed by lycopene beta-cyclase: SGLAU_01565.
(2) gamma-Carotene <=> beta-Carotene (R03824, EC 5.5.1.19). Catalysed by lycopene beta-cyclase: SGLAU_01565.
(3) beta-Carotene <=> beta-Cryptoxanthin. Reaction R07558. No gene is listed for this step.
(4) beta-Cryptoxanthin <=> Zeaxanthin. Reaction R07559. No gene is listed for this step.

## Further reactions
* Malonyl-CoA <=> 3,5,7,9,11,13,15-Heptaoxo-hexadecanoyl-[acp]. 8 Malonyl-CoA + Acyl-carrier protein <=> 3,5,7,9,11,13,15-Heptaoxo-hexadecanoyl-[acp] + 8 CO2 + 8 CoA (R09258, EC 2.3.1.-). Catalysed by minimal PKS ketosynthase (KS/KS alpha): tcmK (SGLAU_26355), SGLAU_28980; minimal PKS chain-length factor (CLF/KS beta): tcmL (SGLAU_26360), SGLAU_28975; minimal PKS acyl carrier protein: tcmM (SGLAU_26365).
* 3,5,7,9,11,13,15-Heptaoxo-hexadecanoyl-[acp] <=> 7,9,12-Octaketide intermediate 1 (R09259). Catalysed by minimal PKS ketosynthase (KS/KS alpha): tcmK, SGLAU_28980; minimal PKS chain-length factor (CLF/KS beta): tcmL, SGLAU_28975; minimal PKS acyl carrier protein: tcmM.
